One subsystem of AGORA2 Enterococcus faecium E0680, a genome-scale metabolic model of Enterococcus faecium E0680, version 2.01: 4 reactions and 4 genes.

1. Acetoacetyl Coenzyme A:Acetate Coa-Transferase, EC 6.2.1.16
   Acetoacetate + ATP + Coenzyme A => Acetoacetyl-CoA + AMP + Diphosphate  (cytosol)
   Genes: unknown gene and OGK_RS09870
   Rhea 16120; KEGG R01357; MetaNetX MNXR95136

2. 2-Oxobutanoate formate lyase, EC 2.3.1.54
   2-Oxobutanoate + Coenzyme A => Formate + Propanoyl-CoA  (cytosol)
   Genes: OGK_RS11090
   MetaNetX MNXR3938

3. Phosphate acetyltransferase, EC 2.3.1.8
   hydrogenphosphate + Propanoyl-CoA => Coenzyme A + Propanoyl phosphate  (cytosol)
   Genes: OGK_RS06980
   MetaNetX MNXR4501

4. Propionate kinase, EC 2.7.2.1
   ADP + Propanoyl phosphate <=> ATP + Propionate  (cytosol)
   Genes: OGK_RS13665
   MetaNetX MNXR4375

Genes: OGK_RS09870, OGK_RS11090, OGK_RS13665, OGK_RS06980

Subsystem: Propanoate metabolism